AGORA 1.03 Staphylococcus cohnii hu-01: Nucleotide interconversion
Organism: Staphylococcus cohnii hu-01
67 reactions and 48 genes.

1. 2,3-Cyclic UMP 3-nucleotidohydrolase
   2,3-cyclic UMP(1-) + H2O → 3-UMP(2-) + H+  (cytosol)
   Genes: g.213837.CDS.4500 or g.213837.CDS.2628 or g.213837.CDS.960

2. 2,3-Cyclic CMP 3-nucleotidohydrolase
   2,3-Cyclic CMP + H2O → 3-cmp + H+  (cytosol)
   Genes: g.213837.CDS.4500 or g.213837.CDS.2628 or g.213837.CDS.960

3. 2,3-Cyclic AMP 3-nucleotidohydrolase
   2,3-Cyclic AMP + H2O → 3-AMP(2-) + H+  (cytosol)
   Genes: g.213837.CDS.2628 or g.213837.CDS.960 or g.213837.CDS.4500

4. 2,3-Cyclic GMP 3-nucleotidohydrolase
   2,3-Cyclic GMP + H2O → 3-GMP + H+  (cytosol)
   Genes: g.213837.CDS.960 or g.213837.CDS.2628 or g.213837.CDS.4500

5. deoxycytidine kinase
   ATP + Deoxycytidine ⇌ ADP + dCMP + H+  (cytosol)

6. Cytidylate Kinase (dCMP), EC 2.7.4.13, 2.7.4.14, 2.7.4.25
   ATP + dCMP ⇌ ADP + dCDP  (cytosol)
   Genes: g.213837.CDS.3523

7. Nucleoside-Diphosphate Kinase (ATP:dCDP), EC 2.7.4.6
   ATP + dCDP ⇌ ADP + dCTP  (cytosol)
   Genes: g.213837.CDS.3743

8. Adenylate Kinase, EC 2.7.4.3
   AMP + ATP ⇌ 2 ADP  (cytosol)
   Genes: g.213837.CDS.1207

9. Adenylate Cyclase, EC 4.6.1.1
   ATP → 3,5-cyclic AMP(1-) + Diphosphate  (cytosol)
   Genes: g.213837.CDS.5085 or g.213837.CDS.5085

10. ADPribose Diphosphatase, EC 3.6.1.13
   ADPribose + H2O → AMP + 2 H+ + alpha-D-Ribose 5-phosphate  (cytosol)
   Genes: g.213837.CDS.2869

11. 3, 5-Bisphosphate Nucleotidase, EC 3.1.3.7, 3.1.3.97
   H2O + adenosine 3,5-bismonophosphate(4-) → AMP + phosphate  (cytosol)

12. ATPcytidine 5-Phosphotransferase, EC 2.7.1.213, 2.7.1.48
   ATP + Cytidine → ADP + CMP + H+  (cytosol)
   Genes: g.213837.CDS.398 or (g.213837.CDS.1090 or g.213837.CDS.2242)

13. cytidine kinase (GTP), EC 2.7.1.213, 2.7.1.48
   Cytidine + GTP → CMP + GDP + H+  (cytosol)
   Genes: g.213837.CDS.398 or (g.213837.CDS.2242 or g.213837.CDS.1090)

14. Cytidylate Kinase (CMP), EC 2.7.4.14, 2.7.4.25
   ATP + CMP ⇌ ADP + CDP  (cytosol)
   Genes: g.213837.CDS.3523

15. Nucleoside-Diphosphate Kinase (ATP:CDP), EC 2.7.4.6
   ATP + CDP ⇌ ADP + CTP  (cytosol)
   Genes: g.213837.CDS.3743

16. ribonucleoside-triphosphate reductase (CTP), EC 1.17.4.2
   CTP + Reduced thioredoxin → dCTP + H2O + Oxidized thioredoxin  (cytosol)
   Genes: g.213837.CDS.2877

17. Ribonucleoside-Diphosphate Reductase (CDP), EC 1.17.4.1
   CDP + Reduced thioredoxin → dCDP + H2O + Oxidized thioredoxin  (cytosol)
   Genes: g.213837.CDS.3330 and g.213837.CDS.3446 and g.213837.CDS.3936

18. Deoxyuridine Kinase (ATP:Deoxyuridine), EC 2.7.1.145, 2.7.1.21
   ATP + Deoxyuridine → ADP + dUMP + H+  (cytosol)
   Genes: g.213837.CDS.4735

19. Thymidylate Synthase, EC 2.1.1.45
   dUMP + 5,10-Methylenetetrahydrofolate → 7,8-Dihydrofolate + dTMP  (cytosol)
   Genes: g.213837.CDS.1616

20. DTMP Kinase, EC 2.7.4.12, 2.7.4.13, 2.7.4.9
   ATP + dTMP → ADP + dTDP  (cytosol)
   Genes: g.213837.CDS.141

21. Nucleoside-Diphosphate Kinase (ATP:dTDP), EC 2.7.4.6
   ATP + dTDP ⇌ ADP + dTTP  (cytosol)
   Genes: g.213837.CDS.3743

22. ATP:dUMP Phosphotransferase
   ATP + dUMP ⇌ ADP + dUDP  (cytosol)
   Genes: (g.213837.CDS.1139 or g.213837.CDS.4681) or g.213837.CDS.4291

23. Nucleoside-Diphosphate Kinase (ATP:dUDP), EC 2.7.4.6
   ATP + dUDP ⇌ ADP + dUTP  (cytosol)
   Genes: g.213837.CDS.3743

24. Deoxyuridine Phosphorylase, EC 2.4.2.1, 2.4.2.2, 2.4.2.3
   Deoxyuridine + phosphate ⇌ 2-Deoxy-D-ribose 1-phosphate + uracil  (cytosol)
   Genes: (g.213837.CDS.2737 or g.213837.CDS.73 or g.213837.CDS.2696) or (g.213837.CDS.1513 or g.213837.CDS.2294)

25. Guanylate Kinase (GMP:ATP), EC 2.7.4.8
   ATP + GMP ⇌ ADP + GDP  (cytosol)
   Genes: g.213837.CDS.4291 or g.213837.CDS.4291

26. GMP Reductase, EC 1.7.1.7
   GMP + 2 H+ + NADPH → IMP + NADP+ + Ammonium  (cytosol)
   Genes: g.213837.CDS.5175

27. Adenylosuccinate Synthase, EC 6.3.4.4
   L-aspartate(1-) + GTP + IMP → N6-(1,2-Dicarboxyethyl)-AMP + GDP + 2 H+ + phosphate  (cytosol)
   Genes: g.213837.CDS.5260

28. IMP Dehydrogenase, EC 1.1.1.205
   H2O + IMP + NAD+ → H+ + NADH + Xanthosine 5-phosphate  (cytosol)
   Genes: g.213837.CDS.1300

29. 5-Nucleotidase (XMP), EC 3.1.3.5
   H2O + Xanthosine 5-phosphate → phosphate + xanthosine  (cytosol)
   Genes: g.213837.CDS.2993 or g.213837.CDS.3560

30. Purine-Nucleoside Phosphorylase (Xanthosine), EC 2.4.2.-, 2.4.2.1
   phosphate + xanthosine ⇌ alpha-D-Ribose 1-phosphate + Xanthine  (cytosol)
   Genes: g.213837.CDS.2696 or g.213837.CDS.73 or g.213837.CDS.2737

31. Purine-Nucleoside Phosphorylase (Adenosine), EC 2.4.2.1
   Adenosine + phosphate ⇌ Adenine + alpha-D-Ribose 1-phosphate  (cytosol)
   Genes: g.213837.CDS.2737 or g.213837.CDS.73 or g.213837.CDS.2696

32. adenine deaminase, EC 3.5.4.2
   Adenine + H2O + H+ → Hypoxanthine + Ammonium  (cytosol)
   Genes: g.213837.CDS.4465

33. Xanthosine hydrolase, EC 3.2.2.1
   H2O + xanthosine → D-ribose + Xanthine  (cytosol)
   Genes: g.213837.CDS.4978 or g.213837.CDS.2395 or g.213837.CDS.845 or g.213837.CDS.4705 or g.213837.CDS.4861 or g.213837.CDS.936

34. Guanosine Aminohydrolase, EC 3.5.4.15
   Guanosine + H2O + H+ ⇌ Ammonium + xanthosine  (cytosol)
   Genes: g.213837.CDS.4409

35. Inosine hydrolase, EC 3.2.2.1, 3.2.2.2, 3.2.2.8
   H2O + Inosine → Hypoxanthine + D-ribose  (cytosol)
   Genes: g.213837.CDS.4978 or g.213837.CDS.2395 or g.213837.CDS.4705 or g.213837.CDS.845 or g.213837.CDS.936 or g.213837.CDS.4861

36. Nucleoside-Diphosphate Kinase (ATP:GDP), EC 2.7.4.6
   ATP + GDP ⇌ ADP + GTP  (cytosol)
   Genes: g.213837.CDS.3743

37. Nucleoside-Diphosphate Kinase (ATP:UDP), EC 2.7.4.6
   ATP + UDP ⇌ ADP + UTP  (cytosol)
   Genes: g.213837.CDS.3743

38. CTP Synthase (NH3), EC 6.3.4.2
   ATP + Ammonium + UTP → ADP + CTP + 2 H+ + phosphate  (cytosol)
   Genes: g.213837.CDS.4559 or g.213837.CDS.4139

39. UTPcytidine 5-phosphotransferase
   Cytidine + UTP → CMP + H+ + UDP  (cytosol)
   Genes: g.213837.CDS.398 or (g.213837.CDS.2242 or g.213837.CDS.1090)

40. ribonucleoside-triphosphate reductase (UTP), EC 1.17.4.2
   Reduced thioredoxin + UTP → dUTP + H2O + Oxidized thioredoxin  (cytosol)
   Genes: g.213837.CDS.2877

41. 5-Nucleotidase (AMP), EC 3.1.3.5
   AMP + H2O → Adenosine + phosphate  (cytosol)
   Genes: g.213837.CDS.3560 or g.213837.CDS.2993

42. Adenosine Kinase, EC 2.7.1.20, 2.7.1.74
   Adenosine + ATP → ADP + AMP + H+  (cytosol)
   Genes: g.213837.CDS.5663

43. 5-Nucleotidase (GMP), EC 3.1.3.5
   GMP + H2O → Guanosine + phosphate  (cytosol)
   Genes: g.213837.CDS.3560 or g.213837.CDS.2993

44. Guanosine ribohydrolase, EC 3.2.2.1, 3.2.2.8
   Guanosine + H2O → Guanine + D-ribose  (cytosol)
   Genes: g.213837.CDS.2395 or g.213837.CDS.4978 or g.213837.CDS.4861 or g.213837.CDS.936 or g.213837.CDS.845 or g.213837.CDS.4705

45. guanosine-3,5-bis(diphosphate) 3-diphosphatase, EC 3.1.7.2
   H2O + Guanosine 3,5-bis(diphosphate) → GDP + Diphosphate  (cytosol)
   Genes: g.213837.CDS.2698

46. Ribonucleoside-Diphosphate Reductase (ADP), EC 1.17.4.1
   ADP + Reduced thioredoxin → dADP + H2O + Oxidized thioredoxin  (cytosol)
   Genes: g.213837.CDS.3446 and g.213837.CDS.3330 and g.213837.CDS.3936

47. guanylate kinase (GMPdATP), EC 2.7.4.8
   dATP + GMP ⇌ dADP + GDP  (cytosol)
   Genes: g.213837.CDS.4291

48. Nucleoside-Diphosphate Kinase (ATP:dADP), EC 2.7.4.6
   ATP + dADP ⇌ ADP + dATP  (cytosol)
   Genes: g.213837.CDS.3743

49. ATP:AMP Phosphotransferase Ec:2.7.4.11
   ATP + dAMP(2-) ⇌ ADP + dADP  (cytosol)
   Genes: g.213837.CDS.1207

50. Ribonucleoside-Diphosphate Reductase (GDP), EC 1.17.4.1
   GDP + Reduced thioredoxin → dGDP + H2O + Oxidized thioredoxin  (cytosol)
   Genes: g.213837.CDS.3446 and g.213837.CDS.3330 and g.213837.CDS.3936

51. Deoxyguanylate Kinase (dGMP:ATP), EC 2.7.4.12, 2.7.4.13, 2.7.4.8
   ATP + dGMP ⇌ ADP + dGDP  (cytosol)
   Genes: g.213837.CDS.4291 or g.213837.CDS.4291

52. Nucleoside-Diphosphate Kinase (ATP:dGDP), EC 2.7.4.6
   ATP + dGDP ⇌ ADP + dGTP  (cytosol)
   Genes: g.213837.CDS.3743

53. Nucleoside triphosphate tripolyhydrolase, EC 3.1.5.1
   dGTP + H2O → Deoxyguanosine + triphosphate(5-)  (cytosol)
   Genes: g.213837.CDS.1955

54. ATP:Deoxyguanosine 5-Phosphotransferase
   ATP + Deoxyguanosine → ADP + dGMP + H+  (cytosol)
   Genes: ((g.213837.CDS.1519 or g.213837.CDS.1477) and (g.213837.CDS.1519 or g.213837.CDS.1477)) or (g.213837.CDS.1477 or g.213837.CDS.1519)

55. 5-Nucleotidase (dGMP), EC 3.1.3.5, 3.1.3.89
   dGMP + H2O → Deoxyguanosine + phosphate  (cytosol)
   Genes: g.213837.CDS.2993 or g.213837.CDS.3560

56. adenylate kinase (Inorganic triphosphate), EC 2.7.4.3
   AMP + triphosphate(5-) ⇌ ADP + Diphosphate  (cytosol)
   Genes: g.213837.CDS.1207

57. Ribonucleoside-Diphosphate Reductase (UDP), EC 1.17.4.1
   Reduced thioredoxin + UDP → dUDP + H2O + Oxidized thioredoxin  (cytosol)
   Genes: g.213837.CDS.3936 and g.213837.CDS.3446 and g.213837.CDS.3330

58. ribonucleoside-triphosphate reductase (ATP), EC 1.17.4.2
   ATP + Reduced thioredoxin → dATP + H2O + Oxidized thioredoxin  (cytosol)
   Genes: g.213837.CDS.2877

59. ribonucleoside-triphosphate reductase (GTP), EC 1.17.4.2
   GTP + Reduced thioredoxin → dGTP + H2O + Oxidized thioredoxin  (cytosol)
   Genes: g.213837.CDS.2877

60. Sulfate Adenylyltransferase, EC 2.7.7.4
   ATP + H+ + sulfate → 5-adenylyl sulfate(2-) + Diphosphate  (cytosol)
   Genes: g.213837.CDS.4493

61. Adenylyl-Sulfate Kinase, EC 2.7.1.25
   5-adenylyl sulfate(2-) + ATP → ADP + H+ + Phosphoadenosine phosphosulfate  (cytosol)
   Genes: g.213837.CDS.4372

62. Thymidine Kinase (ATP:Thymidine), EC 2.7.1.145, 2.7.1.21
   ATP + Thymidine → ADP + dTMP + H+  (cytosol)
   Genes: g.213837.CDS.4735

63. UMP Kinase, EC 2.7.4.14, 2.7.4.22, 2.7.4.4
   ATP + UMP ⇌ ADP + UDP  (cytosol)
   Genes: (g.213837.CDS.4681 or g.213837.CDS.1139) or g.213837.CDS.1207 or g.213837.CDS.4291

64. ITPcytidine 5-phosphotransferase
   Cytidine + ITP(3-) → CMP + H+ + IDP(3-)  (cytosol)
   Genes: g.213837.CDS.3523

65. Nucleoside-Diphosphate Kinase (ATP:IDP), EC 2.7.4.6
   ATP + IDP(3-) ⇌ ADP + ITP(3-)  (cytosol)
   Genes: g.213837.CDS.3743

66. Deoxyadenosine Kinase, EC 2.7.1.145, 2.7.1.74, 2.7.1.76
   ATP + 2-deoxyadenosine → ADP + dAMP(2-) + H+  (cytosol)
   Genes: (g.213837.CDS.1477 or g.213837.CDS.1519) and (g.213837.CDS.1519 or g.213837.CDS.1477)

67. 5-Nucleotidase (dAMP), EC 3.1.3.5, 3.1.3.89
   dAMP(2-) + H2O → 2-deoxyadenosine + phosphate  (cytosol)
   Genes: g.213837.CDS.3560 or g.213837.CDS.2993

Genes: g.213837.CDS.4500, g.213837.CDS.2628, g.213837.CDS.960, g.213837.CDS.4465, g.213837.CDS.1207, g.213837.CDS.5085, g.213837.CDS.5663, g.213837.CDS.2869, g.213837.CDS.4372, g.213837.CDS.5260, g.213837.CDS.4559, g.213837.CDS.4139, g.213837.CDS.398, g.213837.CDS.1090, g.213837.CDS.2242, g.213837.CDS.3523, g.213837.CDS.1477, g.213837.CDS.1519, g.213837.CDS.4291, g.213837.CDS.141, g.213837.CDS.4735, g.213837.CDS.2737, g.213837.CDS.73, g.213837.CDS.2696, g.213837.CDS.1513, g.213837.CDS.2294, g.213837.CDS.5175, g.213837.CDS.2395, g.213837.CDS.4978, g.213837.CDS.4861, g.213837.CDS.936, g.213837.CDS.845, g.213837.CDS.4705, g.213837.CDS.1300, g.213837.CDS.3743, g.213837.CDS.2993, g.213837.CDS.3560, g.213837.CDS.1955, g.213837.CDS.2698, g.213837.CDS.3446, g.213837.CDS.3330, g.213837.CDS.3936, g.213837.CDS.2877, g.213837.CDS.4493, g.213837.CDS.1616, g.213837.CDS.4681, g.213837.CDS.1139, g.213837.CDS.4409